thioredoxin pathway in Volvox carteri
Subsystem of Volvox_carteri_SEED_model (dengxiao01/model_contorl), a genome-scale metabolic model of Volvox carteri. It holds 3 reactions and 5 genes.
The model file names no subsystems; reactions are grouped by the subsystem or pathway that their identifiers have in BiGG, VMH, KEGG or MetaCyc, so a group may be only a fragment of its pathway.

reaction | equation | compartment | EC | gene rule | PMID
rxn27318_c0: NADPH thioredoxin reductase | NADPH + Ox-Thioredoxin -> NADP + H+ + Red-Thioredoxin | cytosol_0 | 1.8.1.9 | Vocar20009616m or Vocar20006847m or Vocar20012023m or Vocar20005967m or Vocar20006851m | -
rxn27318_d0: NADPH thioredoxin reductase d0 | NADPH + Ox-Thioredoxin -> NADP + H+ + Red-Thioredoxin | stroma_0 | 1.8.1.9 | Vocar20009616m or Vocar20006847m or Vocar20012023m or Vocar20005967m or Vocar20006851m | -
rxn27318_m0: NADPH thioredoxin reductase m0 | NADPH + Ox-Thioredoxin -> NADP + H+ + Red-Thioredoxin | mitochondria_0 | 1.8.1.9 | Vocar20009616m or Vocar20006847m or Vocar20012023m or Vocar20005967m or Vocar20006851m | -